One subsystem of bin_38 (msysbio/microbetag), a genome-scale metabolic model of an organism or community that the file does not name: 3 reactions.
The model file names no subsystems; reactions are grouped by the subsystem or pathway that their identifiers have in BiGG, VMH, KEGG or MetaCyc, so a group may be only a fragment of its pathway.

1. rxn45899_c0
   L-Threonine → 2-Aminobut-2-enoate + H2O  (cytosol)

2. rxn47659_c0
   2-Aminobut-2-enoate → 2-iminiobutanoate  (cytosol)

3. rxn43798_c0, EC 3.5.99.10
   H2O + 2-iminiobutanoate → NH3 + 2-Oxobutyrate  (cytosol)

Subsystem: superpathway of branched chain amino acid biosynthesis